# Metabolic pathways - Chryseobacterium rhizoplanae (part 5 of 7)
KEGG pathway crhi01100
Organism: Chryseobacterium rhizoplanae (Prokaryotes > Bacteria > Bacteroidota > Chryseobacterium)
Derived from the reference map by orthology, which does not show that the pathway is active here.

[Further reactions]
  3-Oxostearoyl-[acp] <=> (3R)-3-Hydroxyoctadecanoyl-[acyl-carrier protein]. 3-Oxostearoyl-[acp] + NADPH + H+ <=> (3R)-3-Hydroxyoctadecanoyl-[acyl-carrier protein] + NADP+ (R07763, EC 1.1.1.100). Catalysed by 3-oxoacyl-[acyl-carrier protein] reductase: KB553_01145, fabG.
  (3R)-3-Hydroxyoctadecanoyl-[acyl-carrier protein] <=> (2E)-Octadecenoyl-[acp]. (3R)-3-Hydroxyoctadecanoyl-[acyl-carrier protein] <=> (2E)-Octadecenoyl-[acp] + H2O (R07764, EC 2.3.1.-, 4.2.1.-). Catalysed by 3-hydroxyacyl-[acyl-carrier-protein] dehydratase: KB553_13730.
  (2E)-Octadecenoyl-[acp] <=> Octadecanoyl-[acyl-carrier protein]. (2E)-Octadecenoyl-[acp] + NADH + H+ <=> Octadecanoyl-[acyl-carrier protein] + NAD+ (R07765, EC 1.3.1.9). Catalysed by enoyl-[acyl-carrier protein] reductase I: KB553_02160; enoyl-[acyl-carrier protein] reductase II: KB553_21835.
  Retinol <=> Retinal. Retinol + NAD+ <=> Retinal + NADH + H+ (R02124, EC 1.1.1.1). Catalysed by alcohol dehydrogenase, propanol-preferring: adhP (KB553_08540).
  Links beta-Carotene and Zeaxanthin. beta-Carotene + 4 Reduced ferredoxin + 2 H+ + 2 Oxygen <=> Zeaxanthin + 4 Oxidized ferredoxin + 2 H2O (R09747, EC 1.14.15.24). Catalysed by beta-carotene 3-hydroxylase: KB553_05570.
  Acyl-carrier protein <=> Pantetheine 4'-phosphate. Acyl-carrier protein + H2O <=> Pantetheine 4'-phosphate + Apo-[acyl-carrier protein] (R01623, EC 3.1.4.14). Catalysed by acyl carrier protein phosphodiesterase: KB553_12035.
  Hexadecanoyl-[acp] <=> Hexadecenoyl-[acyl-carrier protein]. Hexadecanoyl-[acp] + 2 Reduced ferredoxin + Oxygen + 2 H+ <=> Hexadecenoyl-[acyl-carrier protein] + 2 Oxidized ferredoxin + 2 H2O (R08161, EC 1.14.19.2). Catalysed by acyl-[acyl-carrier protein] desaturase: KB553_02255.
  Acetoacetyl-CoA <=> Acetoacetate. Succinyl-CoA + Acetoacetate <=> Succinate + Acetoacetyl-CoA (R00410, EC 2.8.3.5). Catalysed by 3-oxoacid CoA-transferase subunit A: KB553_22940; 3-oxoacid CoA-transferase subunit B: KB553_22950.
  Acetoacetyl-CoA <=> (S)-3-Hydroxybutanoyl-CoA. (S)-3-Hydroxybutanoyl-CoA + NADP+ <=> Acetoacetyl-CoA + NADPH + H+ (R01976, EC 1.1.1.157). Catalysed by 3-hydroxybutyryl-CoA dehydrogenase: KB553_06035, KB553_18920.
  Propanoyl-CoA <=> 2-Methylacetoacetyl-CoA. Propanoyl-CoA + Acetyl-CoA <=> CoA + 2-Methylacetoacetyl-CoA (R00927, EC 2.3.1.16). Catalysed by acetyl-CoA acyltransferase: KB553_02860.
  Fumarate <=> L-Aspartate. L-Aspartate <=> Fumarate + Ammonia (R00490, EC 4.3.1.1). Catalysed by aspartate ammonia-lyase: aspA (KB553_21395).
  L-Glutamate <=> L-Glutamine. L-Glutamine + H2O <=> L-Glutamate + Ammonia (R00256, EC 3.5.1.2, 6.3.5.5). Catalysed by glutaminase: glsA (KB553_07420); carbamoyl-phosphate synthase large subunit: carB; carbamoyl-phosphate synthase small subunit: KB553_00505.
  2-Oxoglutaramate <=> 2-Oxoglutarate. 2-Oxoglutaramate + H2O <=> 2-Oxoglutarate + Ammonia (R00269, EC 3.5.1.3). Catalysed by omega-amidase: KB553_14460.
  L-Glutamate <=> D-Glutamate (R00260, EC 5.1.1.3). Catalysed by glutamate racemase: murI (KB553_19485).
  2-Oxoglutarate <=> L-Glutamate. 2 L-Glutamate + NADP+ <=> L-Glutamine + 2-Oxoglutarate + NADPH + H+ (R00114, EC 1.4.1.13). Catalysed by glutamate synthase (NADPH) large chain: gltB; glutamate synthase (NADPH) small chain: KB553_23225.
  L-Glutamate <=> (S)-1-Pyrroline-5-carboxylate. (S)-1-Pyrroline-5-carboxylate + NAD+ + 2 H2O <=> L-Glutamate + NADH + H+ (R00707, EC 1.2.1.88). Catalysed by 1-pyrroline-5-carboxylate dehydrogenase: pruA.
  (4R)-4-Hydroxy-2-oxoglutarate <=> L-erythro-4-Hydroxyglutamate. L-erythro-4-Hydroxyglutamate + 2-Oxoglutarate <=> (4R)-4-Hydroxy-2-oxoglutarate + L-Glutamate (R05052, EC 2.6.1.1). Catalysed by aspartate aminotransferase: KB553_02075, KB553_04365, KB553_11175.
  L-erythro-4-Hydroxyglutamate <=> L-1-Pyrroline-3-hydroxy-5-carboxylate. L-1-Pyrroline-3-hydroxy-5-carboxylate + NAD+ + 2 H2O <=> L-erythro-4-Hydroxyglutamate + NADH + H+ (R04444, EC 1.2.1.88). Catalysed by 1-pyrroline-5-carboxylate dehydrogenase: pruA.
  L-erythro-4-Hydroxyglutamate <=> L-1-Pyrroline-3-hydroxy-5-carboxylate. L-1-Pyrroline-3-hydroxy-5-carboxylate + NADP+ + 2 H2O <=> L-erythro-4-Hydroxyglutamate + NADPH + H+ (R04445, EC 1.2.1.88). Catalysed by 1-pyrroline-5-carboxylate dehydrogenase: pruA.
  L-erythro-4-Hydroxyglutamate <=> L-4-Hydroxyglutamate semialdehyde. L-erythro-4-Hydroxyglutamate + NADH + H+ <=> L-4-Hydroxyglutamate semialdehyde + NAD+ + H2O (R05051, EC 1.2.1.88). Catalysed by 1-pyrroline-5-carboxylate dehydrogenase: pruA.
  Glycine <=> L-2-Amino-3-oxobutanoic acid. Acetyl-CoA + Glycine <=> CoA + L-2-Amino-3-oxobutanoic acid (R00371, EC 2.3.1.29). Catalysed by glycine C-acetyltransferase: KB553_01900, KB553_04280, kbl (KB553_23010).
  Glycine <=> L-Threonine. L-Threonine <=> Glycine + Acetaldehyde (R00751, EC 4.1.2.48). Catalysed by threonine aldolase: KB553_04180.
  Acetate <=> Acetyl adenylate. ATP + Acetate <=> Diphosphate + Acetyl adenylate (R00316, EC 6.2.1.1). Catalysed by acetyl-CoA synthetase: acs.
  Acetyl adenylate <=> Acetyl-CoA. Acetyl adenylate + CoA <=> AMP + Acetyl-CoA (R00236, EC 6.2.1.1). Catalysed by acetyl-CoA synthetase: acs.
  Acetaldehyde <=> Acetate. Acetaldehyde + NAD+ + H2O <=> Acetate + NADH + H+ (R00710, EC 1.2.1.3). Catalysed by aldehyde dehydrogenase (NAD+): KB553_04760.
  Acetaldehyde <=> Acetate. Acetaldehyde + NADP+ + H2O <=> Acetate + NADPH + H+ (R00711, EC 1.2.1.-). Catalysed by aldehyde dehydrogenase: KB553_08545.
  alpha-D-Ribose 1,2-cyclic phosphate 5-phosphate <=> D-Ribose 1,5-bisphosphate. alpha-D-Ribose 1,2-cyclic phosphate 5-phosphate + H2O <=> D-Ribose 1,5-bisphosphate (R10205, EC 3.1.4.55). Catalysed by phosphoribosyl 1,2-cyclic phosphate phosphodiesterase: KB553_22090.
  Pyruvate <=> Acetyl-CoA. Pyruvate + CoA + NAD+ <=> Acetyl-CoA + CO2 + NADH + H+ (R00209, EC 1.2.1.104). Catalysed by pyruvate dehydrogenase E1 component subunit alpha: pdhA (KB553_02380); pyruvate dehydrogenase E1 component subunit beta: KB553_10850; dihydrolipoyl dehydrogenase: lpdA; pyruvate dehydrogenase E2 component (dihydrolipoyllysine-residue acetyltransferase): KB553_02385.
  Pyruvate <=> L-Cysteine. L-Cysteine + H2O <=> Hydrogen sulfide + Pyruvate + Ammonia (R00782, EC 4.4.1.1). Catalysed by cystathionine gamma-lyase: KB553_08760.
  L-Cystine <=> Thiocysteine. L-Cystine + H2O <=> Pyruvate + Ammonia + Thiocysteine (R02408, EC 4.4.1.1). Catalysed by cystathionine gamma-lyase: KB553_08760.
  L-Cysteate <=> 3-Sulfopyruvate. L-Cysteate + 2-Oxoglutarate <=> 3-Sulfopyruvate + L-Glutamate (R02433, EC 2.6.1.1). Catalysed by aspartate aminotransferase: KB553_02075, KB553_04365, KB553_11175.
  D-Alanine <=> D-Alanyl-D-alanine. ATP + 2 D-Alanine <=> ADP + Orthophosphate + D-Alanyl-D-alanine (R01150, EC 6.3.2.4). Catalysed by D-alanine-D-alanine ligase: KB553_19455.
  Pyruvate <=> Mercaptopyruvate. Mercaptopyruvate + Thioredoxin <=> Hydrogen sulfide + Pyruvate + Thioredoxin disulfide (R03105, EC 2.8.1.2). Catalysed by thiosulfate/3-mercaptopyruvate sulfurtransferase: KB553_16200.
  Pyruvate <=> Acetate. Pyruvate + Ubiquinone + H2O <=> Acetate + Ubiquinol + CO2 (R03145, EC 1.2.5.1). Catalysed by pyruvate dehydrogenase (quinone): KB553_14425.
  3-Sulfinylpyruvate <=> 3-Sulfino-L-alanine. 3-Sulfino-L-alanine + 2-Oxoglutarate <=> 3-Sulfinylpyruvate + L-Glutamate (R02619, EC 2.6.1.1). Catalysed by aspartate aminotransferase: KB553_02075, KB553_04365, KB553_11175.
  L-Cysteine + [Enzyme]-cysteine <=> [Enzyme]-S-sulfanylcysteine. [Enzyme]-cysteine + L-Cysteine <=> [Enzyme]-S-sulfanylcysteine + L-Alanine (R07460, EC 2.8.1.7). Catalysed by cysteine desulfurase: KB553_21595.
  Mercaptopyruvate <=> L-Cysteine. L-Cysteine + 2-Oxoglutarate <=> Mercaptopyruvate + Glutamate (R00896, EC 2.6.1.1). Catalysed by aspartate aminotransferase: KB553_02075, KB553_04365, KB553_11175.
  Methylglyoxal <=> Hydroxyacetone. Methylglyoxal + NADPH + H+ <=> Hydroxyacetone + NADP+ (R02528, EC 1.1.1.-). Catalysed by NADP-dependent alcohol dehydrogenase: KB553_00235.
  Phosphoenolpyruvate <=> Pyruvate. Nucleoside triphosphate + Pyruvate <=> NDP + Phosphoenolpyruvate (R02320, EC 2.7.1.40). Catalysed by pyruvate kinase: pyk.
  Oxaloacetate <=> L-Aspartate. L-Aspartate + H2O + Oxygen <=> Oxaloacetate + Ammonia + Hydrogen peroxide (R00357, EC 1.4.3.16). Catalysed by L-aspartate oxidase: nadB.
  Glyoxylate <=> Glycolate. Glycolate + NAD+ <=> Glyoxylate + NADH + H+ (R00717, EC 1.1.1.26). Catalysed by glyoxylate reductase: KB553_05995.
  2-Oxoglutarate <=> Succinyl-CoA. 2-Oxoglutarate + CoA + NAD+ <=> Succinyl-CoA + CO2 + NADH + H+ (R08549, EC 1.2.1.105). Catalysed by 2-oxoglutarate dehydrogenase E1 component: KB553_04795; dihydrolipoyl dehydrogenase: lpdA; 2-oxoglutarate dehydrogenase E2 component (dihydrolipoamide succinyltransferase): KB553_04700, odhB.
  D-Glutamate <=> D-Glutamine. D-Glutamine + H2O <=> D-Glutamate + Ammonia (R01579, EC 3.5.1.2). Catalysed by glutaminase: glsA.
  2-Hydroxy-2,4-pentadienoate <=> 2-Hydroxy-6-oxonona-2,4-diene-1,9-dioate. 2-Hydroxy-2,4-pentadienoate + Succinate <=> 2-Hydroxy-6-oxonona-2,4-diene-1,9-dioate + H2O (R02603, EC 3.7.1.14). Catalysed by 2-hydroxy-6-oxonona-2,4-dienedioate hydrolase: KB553_14890.
  (S)-Methylmalonate semialdehyde <=> Methylmalonate. (S)-Methylmalonate semialdehyde + NAD+ + H2O <=> Methylmalonate + NADH + H+ (R03869, EC 1.2.1.3). Catalysed by aldehyde dehydrogenase (NAD+): KB553_04760.
  D-Phenylalanine <=> Phenylpyruvate. D-Phenylalanine + H2O + Quinone <=> Phenylpyruvate + Ammonia + Hydroquinone (R01374, EC 1.4.5.1). Catalysed by D-amino-acid dehydrogenase: KB553_03880.
  Phenylpyruvate <=> 2-Hydroxyphenylacetate. Phenylpyruvate + Oxygen <=> 2-Hydroxyphenylacetate + CO2 (R01372, EC 1.13.11.27). Catalysed by 4-hydroxyphenylpyruvate dioxygenase: hppD.
  L-Phenylalanine <=> 2-Phenylacetamide. L-Phenylalanine + Oxygen <=> 2-Phenylacetamide + CO2 (R00698, EC 1.11.1.21). Catalysed by catalase-peroxidase: katG (KB553_11090).
  Mandelonitrile <=> Prunasin. Prunasin + H2O <=> Mandelonitrile + D-Glucose (R02558, EC 3.2.1.21). Catalysed by beta-glucosidase: KB553_00780, bglX (KB553_02140), bglX (KB553_06130), KB553_07265.
  Prunasin <=> Amygdalin. Prunasin + D-Glucose <=> Amygdalin + H2O (R02985, EC 3.2.1.21). Catalysed by beta-glucosidase: KB553_00780, bglX, KB553_07265.
  Quercetin <=> Isoquercitrin. Isoquercitrin + H2O <=> Quercetin + beta-D-Glucose (R13065, EC 3.2.1.21). Catalysed by beta-glucosidase: KB553_00780, bglX, KB553_07265.
  4-Coumaryl alcohol <=> p-Hydroxyphenyl lignin (R04007, EC 1.11.1.21). Catalysed by catalase-peroxidase: katG.
  Coniferyl alcohol <=> Guaiacyl lignin (R02596, EC 1.11.1.21). Catalysed by catalase-peroxidase: katG.
  Sinapyl alcohol <=> Syringyl lignin (R03919, EC 1.11.1.21). Catalysed by catalase-peroxidase: katG.
  Itaconate <=> Itaconyl-CoA. ATP + Itaconate + CoA <=> ADP + Orthophosphate + Itaconyl-CoA (R02404, EC 6.2.1.5). Catalysed by succinyl-CoA synthetase alpha subunit: sucD; succinyl-CoA synthetase beta subunit: sucC.
  D-Ribulose 5-phosphate <=> D-Ribulose. ATP + D-Ribulose <=> ADP + D-Ribulose 5-phosphate (R01526, EC 2.7.1.16). Catalysed by L-ribulokinase: KB553_00790.
  GTP <=> Guanosine 3'-diphosphate 5'-triphosphate. ATP + GTP <=> AMP + Guanosine 3'-diphosphate 5'-triphosphate (R00429, EC 2.7.6.5). Catalysed by GTP diphosphokinase / guanosine-3',5'-bis(diphosphate) 3'-diphosphatase: KB553_00400.
  Guanosine 3'-diphosphate 5'-triphosphate <=> Guanosine 3',5'-bis(diphosphate). Guanosine 3'-diphosphate 5'-triphosphate + H2O <=> Guanosine 3',5'-bis(diphosphate) + Orthophosphate (R03409, EC 3.6.1.11, 3.6.1.40). Catalysed by exopolyphosphatase / guanosine-5'-triphosphate,3'-diphosphate pyrophosphatase: KB553_10095.
  Guanosine 3',5'-bis(diphosphate) <=> GDP. Guanosine 3',5'-bis(diphosphate) + H2O <=> GDP + Diphosphate (R00336, EC 3.1.7.2). Catalysed by GTP diphosphokinase / guanosine-3',5'-bis(diphosphate) 3'-diphosphatase: KB553_00400.
  GDP <=> GTP. GTP + Pyruvate <=> GDP + Phosphoenolpyruvate (R00430, EC 2.7.1.40). Catalysed by pyruvate kinase: pyk.
  Guanine <=> GMP. GMP + Diphosphate <=> Guanine + 5-Phospho-alpha-D-ribose 1-diphosphate (R01229, EC 2.4.2.8). Catalysed by hypoxanthine phosphoribosyltransferase: KB553_21490.
  Xanthine <=> Xanthosine 5'-phosphate. Xanthosine 5'-phosphate + Diphosphate <=> Xanthine + 5-Phospho-alpha-D-ribose 1-diphosphate (R02142, EC 2.4.2.8). Catalysed by hypoxanthine phosphoribosyltransferase: KB553_21490.
  Xanthosine 5'-phosphate <=> Xanthosine. Xanthosine 5'-phosphate + H2O <=> Xanthosine + Orthophosphate (R02719, EC 3.1.3.5). Catalysed by 5'-nucleotidase: KB553_20160; 5'/3'-nucleotidase: surE.
  Xanthosine <=> Xanthine. Xanthosine + Orthophosphate <=> Xanthine + alpha-D-Ribose 1-phosphate (R02297, EC 2.4.2.1). Catalysed by purine-nucleoside phosphorylase: KB553_12275; purine-nucleoside phosphorylase: deoD.
  dGTP <=> dGMP. dGTP + H2O <=> dGMP + Diphosphate (R01855, EC 3.6.1.-). Catalysed by XTP/dITP diphosphohydrolase: rdgB (KB553_22765).
  dGTP <=> Deoxyguanosine. dGTP + H2O <=> Deoxyguanosine + Triphosphate (R01856, EC 3.1.5.1). Catalysed by dGTPase: KB553_05750.
  Deoxyguanosine <=> dGMP. dGMP + H2O <=> Deoxyguanosine + Orthophosphate (R01968, EC 3.1.3.5). Catalysed by 5'-nucleotidase: KB553_20160; 5'/3'-nucleotidase: surE.
  Deoxyguanosine <=> Guanine. Deoxyguanosine + Orthophosphate <=> Guanine + 2-Deoxy-D-ribose 1-phosphate (R01969, EC 2.4.2.1). Catalysed by purine-nucleoside phosphorylase: KB553_12275; purine-nucleoside phosphorylase: deoD.
  Dihydrofolate <=> Folate. Dihydrofolate + NAD+ <=> Folate + NADH + H+ (R02235, EC 1.5.1.3). Catalysed by dihydrofolate reductase: KB553_19435.
  Folate <=> Tetrahydrofolate. Tetrahydrofolate + 2 NAD+ <=> Folate + 2 NADH + 2 H+ (R00937, EC 1.5.1.3). Catalysed by dihydrofolate reductase: KB553_19435.
  Folinic acid <=> 5,10-Methenyltetrahydrofolate. ATP + Folinic acid + H+ <=> ADP + Orthophosphate + 5,10-Methenyltetrahydrofolate (R02301, EC 6.3.3.2). Catalysed by 5-formyltetrahydrofolate cyclo-ligase: KB553_17900.
  Tetrahydrofolate <=> 10-Formyltetrahydrofolate. L-Methionyl-tRNA + 10-Formyltetrahydrofolate <=> Tetrahydrofolate + N-Formylmethionyl-tRNA (R03940, EC 2.1.2.9). Catalysed by methionyl-tRNA formyltransferase: KB553_08950, fmt (KB553_11290).
  Tetrahydrofolate <=> 5,10-Methenyltetrahydrofolate. 5'-Phosphoribosylglycinamide + 5,10-Methenyltetrahydrofolate + H2O <=> 5'-Phosphoribosyl-N-formylglycinamide + Tetrahydrofolate (R04326, EC 2.1.2.2). Catalysed by phosphoribosylglycinamide formyltransferase 1: purN.
  Folate <=> Tetrahydrofolate. Tetrahydrofolate + 2 NADP+ <=> Folate + 2 NADPH + 2 H+ (R00940, EC 1.5.1.3). Catalysed by dihydrofolate reductase: KB553_19435.
  Dihydrofolate <=> Folate. Dihydrofolate + NADP+ <=> Folate + NADPH + H+ (R02236, EC 1.5.1.3). Catalysed by dihydrofolate reductase: KB553_19435.
  Thiosulfate <=> Sulfite. Thiosulfate + Cyanide ion <=> Sulfite + Thiocyanate (R01931, EC 2.8.1.1). Catalysed by thiosulfate/3-mercaptopyruvate sulfurtransferase: KB553_16200; thiosulfate sulfurtransferase: KB553_06560, KB553_14450, KB553_21850.
  Adenosine <=> Adenine. Adenosine + Orthophosphate <=> Adenine + alpha-D-Ribose 1-phosphate (R01561, EC 2.4.2.1). Catalysed by purine-nucleoside phosphorylase: KB553_12275; purine-nucleoside phosphorylase: deoD.
  AMP <=> Adenine. AMP + Diphosphate <=> Adenine + 5-Phospho-alpha-D-ribose 1-diphosphate (R00190, EC 2.4.2.7). Catalysed by adenine phosphoribosyltransferase: KB553_16675.
  dATP <=> dADP. dATP + Pyruvate <=> dADP + Phosphoenolpyruvate (R01138, EC 2.7.1.40). Catalysed by pyruvate kinase: pyk.
  dADP <=> dAMP. ATP + dAMP <=> ADP + dADP (R01547, EC 2.7.4.3). Catalysed by adenylate kinase: KB553_21485.
  dAMP <=> Deoxyadenosine. dAMP + H2O <=> Deoxyadenosine + Orthophosphate (R02088, EC 3.1.3.5). Catalysed by 5'-nucleotidase: KB553_20160; 5'/3'-nucleotidase: surE.
  Deoxyadenosine <=> Deoxyinosine. Deoxyadenosine + H2O <=> Deoxyinosine + Ammonia (R02556, EC 3.5.4.4). Catalysed by adenosine deaminase CECR1: KB553_06845.
  Deoxyadenosine <=> Adenine. Deoxyadenosine + Orthophosphate <=> Adenine + 2-Deoxy-D-ribose 1-phosphate (R02557, EC 2.4.2.1). Catalysed by purine-nucleoside phosphorylase: KB553_12275; purine-nucleoside phosphorylase: deoD.
  dAMP <=> Deoxyadenosine. ATP + Deoxyadenosine <=> ADP + dAMP (R02089, EC 2.7.1.76). Catalysed by deoxyadenosine/deoxycytidine kinase: KB553_06170.
  L-Methionine <=> Methanethiol. L-Methionine + H2O <=> Methanethiol + Ammonia + 2-Oxobutanoate (R00654, EC 4.4.1.11). Catalysed by methionine-gamma-lyase: KB553_22660.
  L-Methionine <=> L-Methionine S-oxide. L-Methionine + Thioredoxin disulfide + H2O <=> L-Methionine S-oxide + Thioredoxin (R02025, EC 1.8.4.14). Catalysed by L-methionine (R)-S-oxide reductase: KB553_22100.
  Cob(I)yrinate a,c diamide <=> Adenosyl cobyrinate a,c diamide. Cob(I)yrinate a,c diamide + ATP <=> Adenosyl cobyrinate a,c diamide + Triphosphate (R05220, EC 2.5.1.17). Catalysed by cob(I)alamin adenosyltransferase: KB553_10200.
  1-(5'-Phosphoribosyl)-5-amino-4-imidazolecarboxamide <=> 5-Amino-4-imidazolecarboxyamide. 1-(5'-Phosphoribosyl)-5-amino-4-imidazolecarboxamide + Diphosphate <=> 5-Amino-4-imidazolecarboxyamide + 5-Phospho-alpha-D-ribose 1-diphosphate (R04378, EC 2.4.2.7). Catalysed by adenine phosphoribosyltransferase: KB553_16675.
  Hypoxanthine <=> Deoxyinosine. Deoxyinosine + Orthophosphate <=> Hypoxanthine + 2-Deoxy-D-ribose 1-phosphate (R02748, EC 2.4.2.1). Catalysed by purine-nucleoside phosphorylase: KB553_12275; purine-nucleoside phosphorylase: deoD.
  IMP <=> Hypoxanthine. IMP + Diphosphate <=> Hypoxanthine + 5-Phospho-alpha-D-ribose 1-diphosphate (R01132, EC 2.4.2.8). Catalysed by hypoxanthine phosphoribosyltransferase: KB553_21490.
  IMP <=> GMP. IMP + Ammonia + NADP+ <=> GMP + NADPH + H+ (R01134, EC 1.7.1.7). Catalysed by GMP reductase: KB553_15375.
  Dimethylallyl diphosphate <=> tRNA containing 6-isopentenyladenosine. Dimethylallyl diphosphate + tRNA adenine <=> Diphosphate + tRNA containing 6-isopentenyladenosine (R01122, EC 2.5.1.75). Catalysed by tRNA dimethylallyltransferase: miaA (KB553_11415).
  3-Methyl-2-oxobutanoic acid <=> [Dihydrolipoyllysine-residue (2-methylpropanoyl)transferase] S-(2-methylpropanoyl)dihydrolipoyllysine. 3-Methyl-2-oxobutanoic acid + Enzyme N6-(lipoyl)lysine <=> [Dihydrolipoyllysine-residue (2-methylpropanoyl)transferase] S-(2-methylpropanoyl)dihydrolipoyllysine + CO2 (R01701, EC 1.2.4.4). Catalysed by 2-oxoisovalerate dehydrogenase E1 component: KB553_22675.
  2-Oxobutanoate <=> 2-(alpha-Hydroxypropyl)thiamine diphosphate. 2-Oxobutanoate + Thiamin diphosphate <=> 2-(alpha-Hydroxypropyl)thiamine diphosphate + CO2 (R10996, EC 1.2.4.4). Catalysed by 2-oxoisovalerate dehydrogenase E1 component: KB553_22675.
  2-(alpha-Hydroxypropyl)thiamine diphosphate <=> Enzyme N6-(S-propyldihydrolipoyl)lysine. 2-(alpha-Hydroxypropyl)thiamine diphosphate + Enzyme N6-(lipoyl)lysine <=> Enzyme N6-(S-propyldihydrolipoyl)lysine + Thiamin diphosphate (R10997, EC 1.2.4.4). Catalysed by 2-oxoisovalerate dehydrogenase E1 component: KB553_22675.
  (S)-3-Methyl-2-oxopentanoic acid <=> [Dihydrolipoyllysine-residue (2-methylpropanoyl)transferase] S-(2-methylbutanoyl)dihydrolipoyllysine. (S)-3-Methyl-2-oxopentanoic acid + Enzyme N6-(lipoyl)lysine <=> [Dihydrolipoyllysine-residue (2-methylpropanoyl)transferase] S-(2-methylbutanoyl)dihydrolipoyllysine + CO2 (R04225, EC 1.2.4.4). Catalysed by 2-oxoisovalerate dehydrogenase E1 component: KB553_22675.
  alpha-D-Glucose <=> D-Fructose (R00878, EC 5.3.1.5). Catalysed by xylose isomerase: xylA (KB553_00670).
  D-Fructose <=> D-Fructose 6-phosphate. ATP + D-Fructose <=> ADP + D-Fructose 6-phosphate (R00760, EC 2.7.1.4). Catalysed by fructokinase: KB553_05615.
  D-Fructose 1-phosphate <=> Glycerone phosphate. D-Fructose 1-phosphate <=> Glycerone phosphate + D-Glyceraldehyde (R02568, EC 4.1.2.13). Catalysed by fructose-bisphosphate aldolase, class II: fbaA.
  alpha-D-Glucose <=> beta-D-Glucose (R01602, EC 5.1.3.3). Catalysed by aldose 1-epimerase: KB553_00805.
  beta-D-Glucose <=> beta-D-Glucose 6-phosphate. ATP + beta-D-Glucose <=> ADP + beta-D-Glucose 6-phosphate (R01600, EC 2.7.1.2). Catalysed by glucokinase: KB553_22285; glucokinase: KB553_14825.
  alpha-D-Glucose <=> Dextrin. Dextrin + H2O <=> D-Glucose + Dextrin (R01791, EC 3.2.1.3). Catalysed by glucan 1,4-alpha-glucosidase: KB553_00105.
  CTP <=> CMP. CTP + H2O <=> CMP + Diphosphate (R00515, EC 3.6.1.-). Catalysed by nucleoside triphosphate pyrophosphatase: KB553_15270.
  CMP <=> Cytidine. CMP + H2O <=> Cytidine + Orthophosphate (R00511, EC 3.1.3.5). Catalysed by 5'-nucleotidase: KB553_20160; 5'/3'-nucleotidase: surE.
  Cytidine <=> Uridine. Cytidine + H2O <=> Uridine + Ammonia (R01878, EC 3.5.4.5). Catalysed by cytidine deaminase: KB553_08710.
  CMP <=> Cytidine. ATP + Cytidine <=> ADP + CMP (R00513, EC 2.7.1.48). Catalysed by uridine kinase: udk (KB553_04615), KB553_06430.
  CMP <=> Cytidine. UTP + Cytidine <=> UDP + CMP (R00516). Catalysed by uridine kinase: udk, KB553_06430.
  CMP <=> Cytidine. GTP + Cytidine <=> GDP + CMP (R00517, EC 2.7.1.48). Catalysed by uridine kinase: udk, KB553_06430.
  CMP <=> Cytidine. dATP + Cytidine <=> dADP + CMP (R01548). Catalysed by uridine kinase: udk, KB553_06430.
  CMP <=> Cytidine. dGTP + Cytidine <=> dGDP + CMP (R02091). Catalysed by uridine kinase: udk, KB553_06430.
  CMP <=> Cytidine. dCTP + Cytidine <=> dCDP + CMP (R02371). Catalysed by uridine kinase: udk, KB553_06430.
  CMP <=> Cytidine. dUTP + Cytidine <=> dUDP + CMP (R02372). Catalysed by uridine kinase: udk, KB553_06430.
  CDP <=> CMP. ATP + CMP <=> ADP + CDP (R00512, EC 2.7.4.25). Catalysed by CMP/dCMP kinase: cmk (KB553_02935).
  dUMP <=> dCMP. dCMP + H2O <=> dUMP + Ammonia (R01663, EC 3.5.4.12). Catalysed by dCMP deaminase: KB553_13885.
  L-Serine <=> Dehydroalanine. L-Serine <=> Dehydroalanine + H2O (R00590, EC 4.3.1.17). Catalysed by L-serine dehydratase: KB553_22310.
  L-Serine <=> L-Cysteine. L-Serine + Hydrogen sulfide <=> L-Cysteine + H2O (R00891, EC 4.2.1.22). Catalysed by cystathionine beta-synthase: KB553_04275, KB553_08510.
  L-Serine <=> 5,10-Methylenetetrahydromethanopterin. L-Serine + 5,6,7,8-Tetrahydromethanopterin <=> 5,10-Methylenetetrahydromethanopterin + Glycine + H2O (R09099, EC 2.1.2.1). Catalysed by glycine hydroxymethyltransferase: KB553_10455.
  N-Acetyl-D-glucosamine <=> N-Acetyl-alpha-D-glucosamine 1-phosphate. N-Acetyl-D-glucosamine + ATP <=> N-Acetyl-alpha-D-glucosamine 1-phosphate + ADP (R08968, EC 2.7.1.162, 2.7.1.-). Catalysed by N-acetylmuramate 1-kinase: KB553_17275.
  Chitobiose <=> N-Acetyl-D-glucosamine. Chitobiose + H2O <=> 2 N-Acetyl-D-glucosamine (R00022, EC 3.2.1.52). Catalysed by beta-N-acetylhexosaminidase: KB553_18725; hexosaminidase: KB553_22960.
  Uroporphyrinogen I <=> Coproporphyrinogen I. Uroporphyrinogen I <=> Coproporphyrinogen I + 4 CO2 (R04972, EC 4.1.1.37). Catalysed by uroporphyrinogen decarboxylase: hemE.
  Protoporphyrin <=> Magnesium protoporphyrin. ATP + Protoporphyrin + Magnesium cation + H2O <=> ADP + Orthophosphate + Magnesium protoporphyrin + 2 H+ (R03877, EC 6.6.1.1). Catalysed by magnesium chelatase subunit I: KB553_19295.
  Hydroxyproline <=> L-1-Pyrroline-3-hydroxy-5-carboxylate. Hydroxyproline + NAD+ <=> L-1-Pyrroline-3-hydroxy-5-carboxylate + NADH + H+ (R03291, EC 1.5.1.2). Catalysed by pyrroline-5-carboxylate reductase: proC.
  Hydroxyproline <=> L-1-Pyrroline-3-hydroxy-5-carboxylate. Hydroxyproline + NADP+ <=> L-1-Pyrroline-3-hydroxy-5-carboxylate + NADPH + H+ (R03293, EC 1.5.1.2). Catalysed by pyrroline-5-carboxylate reductase: proC.
  alpha-D-Ribose 1-phosphate <=> D-Ribose 5-phosphate (R01057, EC 5.4.2.2). Catalysed by phosphoglucomutase: KB553_04375.
  UMP <=> UTP. UTP + H2O <=> UMP + Diphosphate (R00662, EC 3.6.1.-). Catalysed by nucleoside triphosphate pyrophosphatase: KB553_15270.
  UMP <=> Uridine. UMP + H2O <=> Uridine + Orthophosphate (R00963, EC 3.1.3.5). Catalysed by 5'-nucleotidase: KB553_20160; 5'/3'-nucleotidase: surE.
  UMP <=> Uracil. UMP + Diphosphate <=> Uracil + 5-Phospho-alpha-D-ribose 1-diphosphate (R00966, EC 2.4.2.9). Catalysed by uracil phosphoribosyltransferase: upp (KB553_11040).
  UMP <=> Uridine. UTP + Uridine <=> UDP + UMP (R00967). Catalysed by uridine kinase: udk, KB553_06430.
  UMP <=> Uridine. GTP + Uridine <=> GDP + UMP (R00968, EC 2.7.1.48). Catalysed by uridine kinase: udk, KB553_06430.
  UMP <=> Uridine. ITP + Uridine <=> IDP + UMP (R00970). Catalysed by uridine kinase: udk, KB553_06430.
  UMP <=> Uridine. dGTP + Uridine <=> dGDP + UMP (R01880). Catalysed by uridine kinase: udk, KB553_06430.
  UMP <=> Uridine. dTTP + Uridine <=> dTDP + UMP (R02097). Catalysed by uridine kinase: udk, KB553_06430.
  UMP <=> Uridine. dCTP + Uridine <=> dCDP + UMP (R02327). Catalysed by uridine kinase: udk, KB553_06430.
  UMP <=> Uridine. dUTP + Uridine <=> dUDP + UMP (R02332). Catalysed by uridine kinase: udk, KB553_06430.
  Thiamin diphosphate <=> Thiamin monophosphate. Thiamin diphosphate + H2O <=> Thiamin monophosphate + Orthophosphate (R00615, EC 3.6.1.-). Catalysed by ribosome biogenesis GTPase / thiamine phosphate phosphatase: rsgA.
  Thiamin diphosphate <=> Thiamin triphosphate. Thiamin diphosphate + ADP <=> Thiamin triphosphate + AMP (R11319, EC 2.7.4.3). Catalysed by adenylate kinase: KB553_21485.
  1-Phosphatidyl-D-myo-inositol <=> Inositol 1-phosphate. 1-Phosphatidyl-D-myo-inositol + H2O <=> Inositol 1-phosphate + 1,2-Diacyl-sn-glycerol (R03332, EC 3.1.4.3, 4.6.1.13). Catalysed by phospholipase C: KB553_13435; 1-phosphatidylinositol phosphodiesterase: KB553_13395.
  Menaquinone <=> Menaquinol. Menaquinone + H+ + NADH <=> Menaquinol + NAD+ (R02964, EC 1.6.5.2). Catalysed by NAD(P)H dehydrogenase (quinone): KB553_07575; NAD(P)H dehydrogenase (quinone): KB553_03585.
  2-Polyprenyl-6-methoxy-1,4-benzoquinone <=> 2-Polyprenyl-3-methyl-6-methoxy-1,4-benzoquinone. 2-Polyprenyl-6-methoxy-1,4-benzoquinone + S-Adenosyl-L-methionine <=> 2-Polyprenyl-3-methyl-6-methoxy-1,4-benzoquinone + S-Adenosyl-L-homocysteine (R08774). Catalysed by demethylmenaquinone methyltransferase / 2-methoxy-6-polyprenyl-1,4-benzoquinol methylase: ubiE.
  Links Ubiquinol and Ubiquinone. 2 Ubiquinol + Oxygen + 4 H+ <=> 2 Ubiquinone + 2 H2O + 4 H+ (R11325, EC 7.1.1.7). Catalysed by cytochrome bd ubiquinol oxidase subunit I: KB553_23240; cytochrome bd ubiquinol oxidase subunit II: KB553_23235.
  meso-2,6-Diaminoheptanedioate <=> UDP-N-acetylmuramoyl-L-alanyl-gamma-D-glutamyl-meso-2,6-diaminopimelate. ATP + UDP-N-acetylmuramoyl-L-alanyl-D-glutamate + meso-2,6-Diaminoheptanedioate <=> ADP + Orthophosphate + UDP-N-acetylmuramoyl-L-alanyl-gamma-D-glutamyl-meso-2,6-diaminopimelate (R02788, EC 6.3.2.13). Catalysed by UDP-N-acetylmuramoyl-L-alanyl-D-glutamate--2,6-diaminopimelate ligase: KB553_14915.
  UDP-N-acetylmuramoyl-L-alanyl-gamma-D-glutamyl-meso-2,6-diaminopimelate <=> UDP-N-acetylmuramoyl-L-alanyl-D-glutamyl-6-carboxy-L-lysyl-D-alanyl-D-alanine. ATP + UDP-N-acetylmuramoyl-L-alanyl-gamma-D-glutamyl-meso-2,6-diaminopimelate + D-Alanyl-D-alanine <=> ADP + Orthophosphate + UDP-N-acetylmuramoyl-L-alanyl-D-glutamyl-6-carboxy-L-lysyl-D-alanyl-D-alanine (R04617, EC 6.3.2.10). Catalysed by Alr-MurF fusion protein: KB553_15345; UDP-N-acetylmuramoyl-tripeptide--D-alanyl-D-alanine ligase: murF (KB553_07880).
  UDP-N-acetylmuramoyl-L-alanyl-D-glutamyl-6-carboxy-L-lysyl-D-alanyl-D-alanine <=> Undecaprenyl-diphospho-N-acetylmuramoyl-L-alanyl-D-glutamyl-meso-2,6-diaminopimeloyl-D-alanyl-D-alanine. UDP-N-acetylmuramoyl-L-alanyl-D-glutamyl-6-carboxy-L-lysyl-D-alanyl-D-alanine + di-trans,poly-cis-Undecaprenyl phosphate <=> UMP + Undecaprenyl-diphospho-N-acetylmuramoyl-L-alanyl-D-glutamyl-meso-2,6-diaminopimeloyl-D-alanyl-D-alanine (R05630, EC 2.7.8.13). Catalysed by phospho-N-acetylmuramoyl-pentapeptide-transferase: mraY (KB553_14925).
  Undecaprenyl-diphospho-N-acetylmuramoyl-L-alanyl-D-glutamyl-meso-2,6-diaminopimeloyl-D-alanyl-D-alanine <=> Undecaprenyl-diphospho-N-acetylmuramoyl-(N-acetylglucosamine)-L-alanyl-D-glutamyl-meso-2,6-diaminopimeloyl-D-alanyl-D-alanine. Undecaprenyl-diphospho-N-acetylmuramoyl-L-alanyl-D-glutamyl-meso-2,6-diaminopimeloyl-D-alanyl-D-alanine + UDP-N-acetyl-alpha-D-glucosamine <=> Undecaprenyl-diphospho-N-acetylmuramoyl-(N-acetylglucosamine)-L-alanyl-D-glutamyl-meso-2,6-diaminopimeloyl-D-alanyl-D-alanine + UDP (R05032, EC 2.4.1.227). Catalysed by UDP-N-acetylglucosamine--N-acetylmuramyl-(pentapeptide) pyrophosphoryl-undecaprenol N-acetylglucosamine transferase: murG (KB553_14940).
  alpha,alpha-Trehalose <=> D-Glucose. alpha,alpha-Trehalose + H2O <=> 2 D-Glucose (R00010, EC 3.2.1.28). Catalysed by alpha,alpha-trehalase: KB553_11370.
  Cellobiose <=> D-Glucose. Cellobiose + H2O <=> 2 D-Glucose (R00306, EC 3.2.1.21). Catalysed by beta-glucosidase: KB553_00780, bglX, KB553_07265.
  Cellulose <=> Cellodextrin. Cellulose + H2O <=> Cellulose + Cellodextrin (R11307, EC 3.2.1.4). Catalysed by endoglucanase: KB553_06020.
  Cellodextrin <=> Cellobiose. Cellodextrin + (n-2) H2O <=> (n-2) D-Glucose + Cellobiose (R02887, EC 3.2.1.21). Catalysed by beta-glucosidase: KB553_00780, bglX, KB553_07265.
  Cellodextrin <=> Cellobiose (R11308, EC 3.2.1.4). Catalysed by endoglucanase: KB553_06020.
  beta-D-Glucoside <=> D-Glucose. beta-D-Glucoside + H2O <=> D-Glucose + ROH (R03527, EC 3.2.1.21). Catalysed by beta-glucosidase: KB553_00780, bglX, KB553_07265.
  D-Glucuronolactone <=> D-Glucarate. D-Glucuronolactone + NAD+ + 2 H2O <=> D-Glucarate + NADH + H+ (R02957, EC 1.2.1.3). Catalysed by aldehyde dehydrogenase (NAD+): KB553_04760.
  L-Arabinose <=> L-Ribulose (R01761, EC 5.3.1.4). Catalysed by L-arabinose isomerase: araA (KB553_00800).
  O-Succinyl-L-homoserine <=> L-Homocysteine. O-Succinyl-L-homoserine + Hydrogen sulfide <=> L-Homocysteine + Succinate (R01288, EC 2.5.1.-). Catalysed by O-succinylhomoserine sulfhydrylase: KB553_18440.
  Indole-3-acetaldehyde <=> Indole-3-acetate. Indole-3-acetaldehyde + NAD+ + H2O <=> Indole-3-acetate + NADH + H+ (R02678, EC 1.2.1.3). Catalysed by aldehyde dehydrogenase (NAD+): KB553_04760.
  Phenylacetyl-CoA <=> Phenylacetic acid. Phenylacetyl-CoA + H2O <=> Phenylacetic acid + CoA (R09840, EC 3.1.2.-). Catalysed by acyl-CoA thioesterase: KB553_18930.
  3-Hydroxyanthranilate <=> Cinnavalininate. 2 3-Hydroxyanthranilate + 4 Oxygen <=> Cinnavalininate + 2 Superoxide + 2 Hydrogen peroxide + 2 H+ (R02670, EC 1.11.1.21, 1.11.1.6). Catalysed by catalase: KB553_03540, KB553_13875; catalase-peroxidase: katG.
  Nicotinate D-ribonucleotide <=> Nicotinate. Nicotinate D-ribonucleotide + Diphosphate + ADP + Orthophosphate <=> Nicotinate + 5-Phospho-alpha-D-ribose 1-diphosphate + ATP + H2O + H+ (R01724, EC 6.3.4.21). Catalysed by nicotinate phosphoribosyltransferase: pncB (KB553_17980).
  Nicotinate <=> Nicotinamide. Nicotinamide + H2O <=> Nicotinate + Ammonia (R01268, EC 3.5.1.19). Catalysed by nicotinamidase/pyrazinamidase: pncA (KB553_03465).
  Nicotinate D-ribonucleotide <=> Nicotinate D-ribonucleoside. Nicotinate D-ribonucleotide + H2O <=> Nicotinate D-ribonucleoside + Orthophosphate (R03346, EC 3.1.3.5). Catalysed by 5'-nucleotidase: KB553_20160; 5'/3'-nucleotidase: surE.
  Nicotinate D-ribonucleoside <=> Nicotinate. Nicotinate D-ribonucleoside + Orthophosphate <=> Nicotinate + alpha-D-Ribose 1-phosphate + H+ (R02295, EC 2.4.2.1). Catalysed by purine-nucleoside phosphorylase: KB553_12275; purine-nucleoside phosphorylase: deoD.
  NAD+ <=> NADP+. ATP + NAD+ <=> ADP + NADP+ (R00104, EC 2.7.1.23). Catalysed by NAD+ kinase: KB553_16070.
